One subsystem of EMBL GEMs unicellular cyanobacterium SU3, a genome-scale metabolic model of unicellular cyanobacterium SU3: 3 reactions and 4 genes.
The model file names no subsystems; reactions are grouped by the subsystem or pathway that their identifiers have in BiGG, VMH, KEGG or MetaCyc, so a group may be only a fragment of its pathway.

- ATP + L-Glutamate + Ammonium → ADP + L-Glutamine + H+ + Phosphate in the cytosol. Glutamine synthetase (EC 6.3.1.2), encoded by WP_087592535.1.
- L-Glutamine + H2O → L-Glutamate + Ammonium in the cytosol. Glutaminase (EC 6.3.5.5), encoded by WP_087590532.1 or WP_087591394.1.
- L-Glutamate + H2O + NADP+ ⇌ 2-Oxoglutarate + H+ + NADPH + Ammonium in the cytosol. Glutamate dehydrogenase (NADP) (EC 1.4.1.4), encoded by WP_087591141.1.

Subsystem: Glutamate metabolism